AGORA2 Acinetobacter baumannii ABNIH22: Drug metabolism
Organism: Acinetobacter baumannii ABNIH22
6 reactions and 2 genes.

1. Chloramphenicol Microbiota nitroreduction
   Chloramphenicol + H+ + NADPH ⇌ H2O + NADP+ + Nitrosochloramphenicol  (cytosol)
   Genes: 1094486.3.1468.peg or 1094486.3.2933.peg

2. Cytochrome Cbb3 oxidase (Ubiquinol), periplasmatic
   4 H+ [cytosol] + 0.5 O2 [cytosol] + Ubiquinol-8 [cytosol] → H2O [cytosol] + 4 H+ [periplasm] + Ubiquinone-8 [cytosol]

3. Clonazepam Microbiota nitroreduction
   Clonazepam + 3 H+ + 3 NADPH ⇌ 7-Aminoclonazepam + 2 H2O + 3 NADP+  (cytosol)
   Genes: 1094486.3.1468.peg or 1094486.3.2933.peg

4. H+/K+ Gastric/Non-Gastric P-ATPase And ABC ATPase, periplasmatic, EC 3.6.3.10, 3.6.3.12
   ATP [cytosol] + H2O [cytosol] + potassium [periplasm] → ADP [cytosol] + H+ [periplasm] + potassium [cytosol] + phosphate [cytosol]

5. Nitrazepam Microbiota nitroreduction
   3 H+ + 3 NADPH + Nitrazepam, Benzalin, Neozepam ⇌ 7-Amino Nitrozepam + 2 H2O + 3 NADP+  (cytosol)
   Genes: 1094486.3.1468.peg or 1094486.3.2933.peg

6. NAD(P) transhydrogenase, periplasmatic, EC 1.6.1.1
   2 H+ [periplasm] + NADH [cytosol] + NADP+ [cytosol] → 2 H+ [cytosol] + NAD+ [cytosol] + NADPH [cytosol]